Ketogluconate Metabolism (SMP0466842)

Organism: Pseudomonas monteilii NBRC 103158 = DSM 14164
Category: Metabolite Pathway / Metabolic
Propagated by homology from SMP0002017

Summary
The ketogluconate metabolism starts with the degradation of 2,5-didehydro-D-gluconate either through a NADPH dependent 2,5-diketo-D-gluconate reductase resulting in the release of a NADP and 5-dehydro-D-gluconate or through a NADPH dependent 2,5-diketo-D-gluconate reductase protein complex resulting in the release of a NADP and a 2-keto-L-gulonate. The 2-keto-L-gulonate interacts with a NADPH 2-keto-L-gulonate reductase resulting in a NADP and a L-idonate. The L-idonate interacts with a NADP L-idonate 5-dehydrogenase resulting in the release of hydrogen ion, a NADPH and a 5-dehydro-D-gluconate. The 5-dehydro-D-gluconate interacts with a NADPH driven 5-keto-D-gluconate 5-reductase resulting in the release of a NADP and a D-gluconate. The other way to produce D-gluconate is by having 2,5-Didehydro-D-gluconate interacting with a NADPH and hydrogen ion resulting in the release of a NADP and a 2-keto-D-gluconate which then interact with NADPH a 2-keto-D-gluconate reductase resulting in a NADP and a D-gluconate The D-gluconate is phosphorylated by an ATP driven D-gluconate kinase resulting in a ADP, a hydrogen ion and a D-gluconate 6-phosphate. This compound can either join the Entner-Doudoroff pathway or be metabolized by a NADP dependent 6-phosphogluconate dehydrogenase resulting in a NADPH, a carbon dioxide and a D-ribulose 5-phosphate. The Entner-doudoroff pathway is dehydrated by a phosphogluconate dehydratase resulting in a water molecule and a 2-dehydro-3-deoxy-D-gluconate 6-phosphate. This compound then interacts with a 2-keto-3-deoxygluconate 6-phosphate aldolase resulting in a D-glyceraldehyde 3-phosphate and a pyruvic acid. The d-glyceraldehyde 3-phosphate is incorporated into a glycolysis while the pyruvic acid is decarboxylated into acetyl CoA